AGORA2 Klebsiella pneumoniae subsp pneumoniae KPNIH19: Steroid metabolism
Organism: Klebsiella pneumoniae subsp pneumoniae KPNIH19
6 reactions and 8 genes.
Reactions are grouped by the subsystem they have in other AGORA2 strains.

reaction | equation | compartment | EC | gene rule | PMID
Acetyl-CoA:cortisol O-acetyltransferase | Acetyl-CoA + cortisol <-> CoA + Hydrocortisone acetate | cytoplasm | - | WP_002922426.1 | -
5alpha-cholestan-3-one:NADP+ delta7-oxidoreductase | 5alpha-Cholestan-3-one + NADP+ <-> 4-Cholesten-3-one + H+ + NADPH | cytoplasm | - | WP_004151234.1 | -
3alpha,7alpha,24-trihydroxy-5beta-cholestanoyl-CoA oxidoreductase (NAD) | 25(S)-trihydroxycoprostanoyl-CoA + NAD+ <-> 3a,7a-Dihydroxy-5b-24-oxocholestanoyl-CoA + H+ + NADH | cytoplasm | - | KPNIH19_RS08445 or WP_071526697.1 or KPNIH19_RS24450 | -
cholesterol ester acylhydrolase | H2O + cholesterol ester <-> R total 2 position + cholesterol + H+ | cytoplasm | - | WP_002914112.1 | -
20Alpha-Hydroxycholesterol, Hydrogen-Donor:Oxygen Oxidoreductase (17-Alpha-Hydroxylating) | 20-hydroxycholesterol + H+ + NADPH + O2 -> 17Alpha,20Alpha-Dihydroxycholesterol + H2O + NADP+ | cytoplasm | 1.14.99.9 | WP_000105636.1 | -
Steryl-Sulfatase | 3beta-hydroxyandrost-5-en-17-one 3-sulfate(1-) + H2O -> 3beta-hydroxyandrost-5-en-17-one + H+ + sulfate | cytoplasm | 3.1.6.2 | KPNIH19_RS14275 | -